Metabolic pathways - Vreelandella titanicae (part 5 of 10)
KEGG pathway htt01100
Organism: Vreelandella titanicae (Prokaryotes > Bacteria > other Gammaproteobacteria > Vreelandella)
Projected from a reference pathway through KEGG orthologs, so not all of it need apply to this organism.
Only part of this genome's gene assignments is listed here.

Reductive pentose phosphate cycle (Calvin cycle) (module M00165, partly present)
Step 11: Sedoheptulose 7-phosphate + D-Glyceraldehyde 3-phosphate <=> D-Ribose 5-phosphate + D-Xylulose 5-phosphate. Reaction R01641 (tkt, HZS52_11795, HZS52_11800), as in step 3 of module M00007.
Step 12: D-Ribose 5-phosphate <=> D-Ribulose 5-phosphate. Reaction R01056 (rpiA, HZS52_11725), as in step 5 of module M00007.
Step 13: From the product of step 11: D-Xylulose 5-phosphate <=> D-Ribulose 5-phosphate. Reaction R01529 (rpe), as in step 4 of module M00007.
Step 14: D-Ribulose 5-phosphate <=> D-Ribulose 1,5-bisphosphate. ATP + D-Ribulose 5-phosphate <=> ADP + D-Ribulose 1,5-bisphosphate (R01523, EC 2.7.1.19). Catalysed by phosphoribulokinase: HZS52_13260.

Cobalamin biosynthesis, aerobic, uroporphyrinogen III => precorrin 2 => cobyrinate a,c-diamide (module M00925, partly present)
Step 1: Uroporphyrinogen III <=> Precorrin 2. 2 S-Adenosyl-L-methionine + Uroporphyrinogen III <=> 2 S-Adenosyl-L-homocysteine + Precorrin 2 (R03194, EC 2.1.1.107). Catalysed by uroporphyrin-III C-methyltransferase: cobA (HZS52_15705), cobA (HZS52_23145); uroporphyrin-III C-methyltransferase: HZS52_05645.
Step 2: Precorrin 2 <=> Precorrin 3A. S-Adenosyl-L-methionine + Precorrin 2 <=> S-Adenosyl-L-homocysteine + Precorrin 3A + H+ (R03948, EC 2.1.1.130). Catalysed by precorrin-2/cobalt-factor-2 C20-methyltransferase: cobI (HZS52_14815).
Step 3: Precorrin 3A <=> Precorrin 3B. Precorrin 3A + Oxygen + NADH + H+ <=> Precorrin 3B + NAD+ + H2O (R05217, EC 1.14.13.83). Catalysed by precorrin-3B synthase: HZS52_14805.
Step 4: Precorrin 3B <=> Precorrin 4. S-Adenosyl-L-methionine + Precorrin 3B <=> S-Adenosyl-L-homocysteine + Precorrin 4 (R05180, EC 2.1.1.131). Catalysed by precorrin-3B C17-methyltransferase / cobalt-factor III methyltransferase: cobJ (HZS52_14820).
Step 5: Precorrin 4 <=> Precorrin 5. S-Adenosyl-L-methionine + Precorrin 4 <=> S-Adenosyl-L-homocysteine + Precorrin 5 (R05181, EC 2.1.1.133). Catalysed by precorrin-4/cobalt-precorrin-4 C11-methyltransferase: cobM (HZS52_14840).
Step 6: Precorrin 5 <=> Precorrin 6X. Precorrin 6X + Acetate + S-Adenosyl-L-homocysteine <=> Precorrin 5 + S-Adenosyl-L-methionine + H2O (R05219, EC 2.1.1.152). Catalysed by precorrin-6A synthase: HZS52_14845.
Step 7: Precorrin 6X <=> Precorrin 6Y. Precorrin 6Y + NADP+ <=> Precorrin 6X + NADPH + H+ (R05150, EC 1.3.1.54). Catalysed by precorrin-6A/cobalt-precorrin-6A reductase: HZS52_14825.
Step 8: Precorrin 6Y <=> Precorrin 8X. 2 S-Adenosyl-L-methionine + Precorrin 6Y <=> 2 S-Adenosyl-L-homocysteine + Precorrin 8X + CO2 (R05149, EC 2.1.1.132). Catalysed by precorrin-6B C5,15-methyltransferase / cobalt-precorrin-6B C5,C15-methyltransferase: cbiE (HZS52_14830).
Step 9: Precorrin 8X <=> Hydrogenobyrinate (R05177, EC 5.4.99.61). Catalysed by precorrin-8X/cobalt-precorrin-8 methylmutase: HZS52_14810.
Step 10: Hydrogenobyrinate <=> Hydrogenobyrinate a,c diamide. Hydrogenobyrinate + 2 L-Glutamine + 2 ATP + 2 H2O <=> Hydrogenobyrinate a,c diamide + 2 Orthophosphate + 2 L-Glutamate + 2 ADP (R05224, EC 6.3.5.9). Catalysed by cobyrinic acid a,c-diamide synthase: HZS52_14790.
Step 11: Hydrogenobyrinate a,c diamide <=> Cob(II)yrinate a,c diamide. Hydrogenobyrinate a,c diamide + Cobalt ion + ATP + H2O <=> Cob(II)yrinate a,c diamide + Orthophosphate + ADP + H+ (R05227, EC 6.6.1.2). Catalysed by cobaltochelatase CobN: cobN (HZS52_14800).

Methionine salvage pathway (module M00034, partly present)
Step 1: L-Methionine <=> S-Adenosyl-L-methionine. Orthophosphate + Diphosphate + S-Adenosyl-L-methionine <=> ATP + L-Methionine + H2O (R00177, EC 2.5.1.6). Catalysed by S-adenosylmethionine synthetase: HZS52_04085.
Step 2: S-Adenosyl-L-methionine <=> S-Adenosylmethioninamine. Reaction R00178 (speD), as in step 3 of module M00133.
Step 3: S-Adenosylmethioninamine <=> 5'-Methylthioadenosine. Reaction R01920 (speE), as in step 4 of module M00133.
Step 4: 5'-Methylthioadenosine <=> 5-Methylthio-D-ribose. 5'-Methylthioadenosine + H2O <=> Adenine + 5-Methylthio-D-ribose (R01401, EC 3.2.2.9). Catalysed by adenosylhomocysteine nucleosidase: mtnN (HZS52_17125).
Step 5: 5-Methylthio-D-ribose <=> S-Methyl-5-thio-D-ribose 1-phosphate. ATP + 5-Methylthio-D-ribose <=> ADP + S-Methyl-5-thio-D-ribose 1-phosphate (R04143, EC 2.7.1.100). Catalysed by 5-methylthioribose kinase: mtnK (HZS52_08855).
- Alternative to steps 4-5: 5'-Methylthioadenosine <=> S-Methyl-5-thio-D-ribose 1-phosphate. 5'-Methylthioadenosine + Orthophosphate <=> Adenine + S-Methyl-5-thio-D-ribose 1-phosphate (R01402, EC 2.4.2.28). Catalysed by purine-nucleoside/S-methyl-5'-thioadenosine phosphorylase / adenosine deaminase: pgeF.
Step 6: S-Methyl-5-thio-D-ribose 1-phosphate <=> S-Methyl-5-thio-D-ribulose 1-phosphate (R04420, EC 5.3.1.23). Catalysed by methylthioribose-1-phosphate isomerase: mtnA (HZS52_08880).
Step 7: S-Methyl-5-thio-D-ribulose 1-phosphate <=> 2,3-Diketo-5-methylthiopentyl-1-phosphate. S-Methyl-5-thio-D-ribulose 1-phosphate <=> 2,3-Diketo-5-methylthiopentyl-1-phosphate + H2O (R07392, EC 4.2.1.109). Catalysed by methylthioribulose-1-phosphate dehydratase: mtnB (HZS52_08875).
Step 8: 2,3-Diketo-5-methylthiopentyl-1-phosphate <=> 2-Hydroxy-3-keto-5-methylthiopentenyl-1-phosphate. Reaction R07393.
Step 9: 2-Hydroxy-3-keto-5-methylthiopentenyl-1-phosphate <=> 1,2-Dihydroxy-5-(methylthio)pent-1-en-3-one. Reaction R07394.
- Alternative to steps 8-9: 2,3-Diketo-5-methylthiopentyl-1-phosphate <=> 1,2-Dihydroxy-5-(methylthio)pent-1-en-3-one. 2,3-Diketo-5-methylthiopentyl-1-phosphate + H2O <=> 1,2-Dihydroxy-5-(methylthio)pent-1-en-3-one + Orthophosphate (R07395, EC 3.1.3.77). Catalysed by enolase-phosphatase E1: mtnC (HZS52_08870).
Step 10: 1,2-Dihydroxy-5-(methylthio)pent-1-en-3-one <=> 4-Methylthio-2-oxobutanoic acid. 1,2-Dihydroxy-5-(methylthio)pent-1-en-3-one + Oxygen <=> 4-Methylthio-2-oxobutanoic acid + Formate (R07364, EC 1.13.11.54). Catalysed by 1,2-dihydroxy-3-keto-5-methylthiopentene dioxygenase: HZS52_08865.
Step 11: 4-Methylthio-2-oxobutanoic acid => L-Methionine. Reaction R07396 or R12507.

Pentose phosphate pathway (Pentose phosphate cycle) (module M00004, partly present)
Step 1: beta-D-Glucose 6-phosphate <=> D-Glucono-1,5-lactone 6-phosphate. Reaction R02736 (zwf), as in step 1 of module M00008. Alternatively: beta-D-Glucose 6-phosphate + NAD+ <=> D-Glucono-1,5-lactone 6-phosphate + NADH + H+ (R10907, EC 1.1.1.363). Catalysed by glucose-6-phosphate 1-dehydrogenase: zwf.
Step 2: D-Glucono-1,5-lactone 6-phosphate <=> 6-Phospho-D-gluconate. Reaction R02035 (pgl), as in step 2 of module M00008.
Step 3: 6-Phospho-D-gluconate <=> D-Ribulose 5-phosphate. Reaction R01528 or R10221.
Step 4: D-Ribulose 5-phosphate <=> D-Xylulose 5-phosphate. Reaction R01529 (rpe), as in step 4 of module M00007.
Step 5: From the product of step 3: D-Ribulose 5-phosphate <=> D-Ribose 5-phosphate. Reaction R01056 (rpiA, HZS52_11725), as in step 5 of module M00007.
Step 6: D-Ribose 5-phosphate + D-Xylulose 5-phosphate <=> Sedoheptulose 7-phosphate + D-Glyceraldehyde 3-phosphate. Reaction R01641 (tkt, HZS52_11795, HZS52_11800), as in step 3 of module M00007.
Step 7: Sedoheptulose 7-phosphate + D-Glyceraldehyde 3-phosphate <=> D-Erythrose 4-phosphate + D-Fructose 6-phosphate. Reaction R08575 (tal), as in step 2 of module M00007.
Step 8: D-Erythrose 4-phosphate + D-Xylulose 5-phosphate <=> D-Fructose 6-phosphate + D-Glyceraldehyde 3-phosphate. Reaction R01067 (tkt, HZS52_11795, HZS52_11800), as in step 1 of module M00007.
Step 9: D-Fructose 6-phosphate <=> alpha-D-Glucose 6-phosphate. Reaction R13199 (pgi), as in step 2 of module M00001.
Step 10: alpha-D-Glucose 6-phosphate <=> beta-D-Glucose 6-phosphate (R02739, EC 5.1.3.15, 5.3.1.9). Catalysed by glucose-6-phosphate 1-epimerase: HZS52_21835; glucose-6-phosphate isomerase: pgi.

Cobalamin biosynthesis, anaerobic, uroporphyrinogen III => sirohydrochlorin => cobyrinate a,c-diamide (module M00924, partly present)
Step 1: Uroporphyrinogen III <=> Precorrin 2. Reaction R03194 (cobA, HZS52_05645), as in step 1 of module M00925.
Step 2: Precorrin 2 <=> Sirohydrochlorin. Reaction R03947.
Step 3: Sirohydrochlorin <=> Cobalt-sirohydrochlorin. Reaction R05807.
Step 4: Cobalt-sirohydrochlorin <=> Cobalt-factor III. Cobalt-sirohydrochlorin + S-Adenosyl-L-methionine <=> Cobalt-factor III + S-Adenosyl-L-homocysteine (R05808, EC 2.1.1.151). Catalysed by precorrin-2/cobalt-factor-2 C20-methyltransferase: cobI.
Step 5: Cobalt-factor III <=> Cobalt-precorrin 4. S-Adenosyl-L-methionine + Cobalt-factor III + Reduced acceptor <=> S-Adenosyl-L-homocysteine + Cobalt-precorrin 4 + Acceptor (R11580, EC 2.1.1.272). Catalysed by precorrin-3B C17-methyltransferase / cobalt-factor III methyltransferase: cobJ.
Step 6: Cobalt-precorrin 4 <=> Cobalt-precorrin 5A. Cobalt-precorrin 4 + S-Adenosyl-L-methionine <=> Cobalt-precorrin 5A + S-Adenosyl-L-homocysteine (R05810, EC 2.1.1.271). Catalysed by precorrin-4/cobalt-precorrin-4 C11-methyltransferase: cobM.
Step 7: Cobalt-precorrin 5A <=> Cobalt-precorrin 5B. Cobalt-precorrin 5A + H2O <=> Cobalt-precorrin 5B + Acetaldehyde (R07772, EC 3.7.1.12). Catalysed by cobalt-precorrin 5A hydrolase: HZS52_14835.
Step 8: Cobalt-precorrin 5B <=> Cobalt-precorrin 6. Reaction R07773.
Step 9: Cobalt-precorrin 6 <=> Cobalt-dihydro-precorrin 6. Cobalt-precorrin 6 + NADH + H+ <=> Cobalt-dihydro-precorrin 6 + NAD+ (R05812, EC 1.3.1.106). Catalysed by precorrin-6A/cobalt-precorrin-6A reductase: HZS52_14825.
Step 10: Cobalt-dihydro-precorrin 6 <=> Cobalt-precorrin 7. Cobalt-dihydro-precorrin 6 + S-Adenosyl-L-methionine <=> Cobalt-precorrin 7 + S-Adenosyl-L-homocysteine + CO2 (R07774, EC 2.1.1.196). Catalysed by precorrin-6B C5,15-methyltransferase / cobalt-precorrin-6B C5,C15-methyltransferase: cbiE.
Step 11: Cobalt-precorrin 7 <=> Cobalt-precorrin 8. Cobalt-precorrin 7 + S-Adenosyl-L-methionine <=> Cobalt-precorrin 8 + S-Adenosyl-L-homocysteine (R07775, EC 2.1.1.289). Catalysed by precorrin-6B C5,15-methyltransferase / cobalt-precorrin-6B C5,C15-methyltransferase: cbiE.
Step 12: Cobalt-precorrin 8 <=> Cobyrinate (R05814, EC 5.4.99.60). Catalysed by precorrin-8X/cobalt-precorrin-8 methylmutase: HZS52_14810.
Step 13: Cobyrinate <=> Cob(II)yrinate a,c diamide. Cobyrinate + 2 L-Glutamine + 2 ATP + 2 H2O <=> Cob(II)yrinate a,c diamide + 2 L-Glutamate + 2 ADP + 2 Orthophosphate (R05815, EC 6.3.5.11). Catalysed by cobyrinic acid a,c-diamide synthase: HZS52_14790.

KDO2-lipid A biosynthesis, Raetz pathway, LpxL-LpxM type (module M00060, partly present)
Step 1: UDP-N-acetyl-alpha-D-glucosamine <=> UDP-3-O-(3-hydroxytetradecanoyl)-N-acetylglucosamine. (3R)-3-Hydroxytetradecanoyl-[acyl-carrier protein] + UDP-N-acetyl-alpha-D-glucosamine <=> Acyl-carrier protein + UDP-3-O-(3-hydroxytetradecanoyl)-N-acetylglucosamine (R04567, EC 2.3.1.129). Catalysed by UDP-N-acetylglucosamine acyltransferase: lpxA (HZS52_01380).
Step 2: UDP-3-O-(3-hydroxytetradecanoyl)-N-acetylglucosamine <=> UDP-3-O-(3-hydroxytetradecanoyl)-D-glucosamine. UDP-3-O-(3-hydroxytetradecanoyl)-N-acetylglucosamine + H2O <=> UDP-3-O-(3-hydroxytetradecanoyl)-D-glucosamine + Acetate (R04587, EC 3.5.1.108). Catalysed by UDP-3-O-[3-hydroxymyristoyl] N-acetylglucosamine deacetylase: HZS52_19115.
Step 3: UDP-3-O-(3-hydroxytetradecanoyl)-D-glucosamine <=> UDP-2,3-bis(3-hydroxytetradecanoyl)glucosamine. UDP-3-O-(3-hydroxytetradecanoyl)-D-glucosamine + (3R)-3-Hydroxytetradecanoyl-[acyl-carrier protein] <=> UDP-2,3-bis(3-hydroxytetradecanoyl)glucosamine + Acyl-carrier protein (R04550, EC 2.3.1.191). Catalysed by UDP-3-O-[3-hydroxymyristoyl] glucosamine N-acyltransferase: lpxD (HZS52_01390).
Step 4: UDP-2,3-bis(3-hydroxytetradecanoyl)glucosamine <=> Lipid X. UDP-2,3-bis(3-hydroxytetradecanoyl)glucosamine + H2O <=> UMP + Lipid X (R04549, EC 3.6.1.54). Catalysed by UDP-2,3-diacylglucosamine hydrolase: HZS52_16220.
Step 5: UDP-2,3-bis(3-hydroxytetradecanoyl)glucosamine + Lipid X <=> Lipid A disaccharide. UDP-2,3-bis(3-hydroxytetradecanoyl)glucosamine + Lipid X <=> UDP + Lipid A disaccharide (R04606, EC 2.4.1.182). Catalysed by lipid-A-disaccharide synthase: lpxB (HZS52_01375).
Step 6: Lipid A disaccharide <=> 2,3,2'3'-Tetrakis(3-hydroxytetradecanoyl)-D-glucosaminyl-1,6-beta-D-glucosamine 1,4'-bisphosphate. ATP + Lipid A disaccharide <=> ADP + 2,3,2'3'-Tetrakis(3-hydroxytetradecanoyl)-D-glucosaminyl-1,6-beta-D-glucosamine 1,4'-bisphosphate (R04657, EC 2.7.1.130). Catalysed by tetraacyldisaccharide 4'-kinase: HZS52_19050.
Step 7: 2,3,2'3'-Tetrakis(3-hydroxytetradecanoyl)-D-glucosaminyl-1,6-beta-D-glucosamine 1,4'-bisphosphate <=> 3-Deoxy-D-manno-octulosonyl-lipid IV(A). 2,3,2'3'-Tetrakis(3-hydroxytetradecanoyl)-D-glucosaminyl-1,6-beta-D-glucosamine 1,4'-bisphosphate + CMP-3-deoxy-D-manno-octulosonate <=> 3-Deoxy-D-manno-octulosonyl-lipid IV(A) + CMP (R04658, EC 2.4.99.12). Catalysed by 3-deoxy-D-manno-octulosonic-acid transferase: waaA (HZS52_04275).
Step 8: 3-Deoxy-D-manno-octulosonyl-lipid IV(A) <=> KDO2-lipid IVA. 3-Deoxy-D-manno-octulosonyl-lipid IV(A) + CMP-3-deoxy-D-manno-octulosonate <=> KDO2-lipid IVA + CMP (R05074, EC 2.4.99.13). Catalysed by 3-deoxy-D-manno-octulosonic-acid transferase: waaA.
Step 9: KDO2-lipid IVA <=> Lauroyl-KDO2-lipid IV(A). Dodecanoyl-[acyl-carrier protein] + KDO2-lipid IVA <=> Lauroyl-KDO2-lipid IV(A) + Acyl-carrier protein (R05146, EC 2.3.1.241). Catalysed by Kdo2-lipid IVA lauroyltransferase/acyltransferase: lpxL (HZS52_11165), HZS52_22310.
Step 10: Lauroyl-KDO2-lipid IV(A) <=> KDO2-lipid A. Reaction R05075.

Methionine biosynthesis, aspartate => homoserine => methionine (module M00017, partly present)
Step 1: L-Aspartate <=> 4-Phospho-L-aspartate. Reaction R00480 (HZS52_00320), as in step 1 of module M00016.
Step 2: 4-Phospho-L-aspartate <=> L-Aspartate 4-semialdehyde. Reaction R02291 (asd), as in step 2 of module M00016.
Step 3: L-Aspartate 4-semialdehyde <=> L-Homoserine. Reaction R01773 (HZS52_01650), as in step 3 of module M00018. Alternatively: Reaction R01775 (HZS52_01650), as in step 3 of module M00018.
Step 4: L-Homoserine <=> O-Succinyl-L-homoserine. Succinyl-CoA + L-Homoserine <=> CoA + O-Succinyl-L-homoserine (R01777, EC 2.3.1.46). Catalysed by homoserine O-acetyltransferase/O-succinyltransferase: HZS52_00515, HZS52_02355.
Step 5: O-Succinyl-L-homoserine <=> L-Cystathionine. Reaction R03260.
Step 6: From the product of step 3: L-Homoserine <=> O-Phospho-L-homoserine. Reaction R01771 (HZS52_09855), as in step 4 of module M00018.
Step 7: O-Phospho-L-homoserine <=> L-Cystathionine. Reaction R13363.
Step 8: L-Cystathionine <=> L-Homocysteine. L-Cystathionine + H2O <=> L-Homocysteine + Ammonia + Pyruvate (R01286, EC 4.4.1.13). Catalysed by cysteine-S-conjugate beta-lyase: HZS52_02245.
Step 9: L-Homocysteine <=> L-Methionine. 5-Methyltetrahydrofolate + L-Homocysteine <=> Tetrahydrofolate + L-Methionine (R00946, EC 2.1.1.13). Catalysed by 5-methyltetrahydrofolate--homocysteine methyltransferase: metH (HZS52_16825). Alternatively: 5-Methyltetrahydropteroyltri-L-glutamate + L-Homocysteine <=> Tetrahydropteroyltri-L-glutamate + L-Methionine (R04405, EC 2.1.1.14). Catalysed by 5-methyltetrahydropteroyltriglutamate--homocysteine methyltransferase: metE (HZS52_10115).

Reductive citrate cycle (Arnon-Buchanan cycle) (module M00173, partly present)
Step 1: Acetyl-CoA <=> Pyruvate. Reaction R01196 or R10866.
Step 2: Pyruvate <=> Phosphoenolpyruvate. ATP + Pyruvate + H2O <=> AMP + Phosphoenolpyruvate + Orthophosphate (R00199, EC 2.7.9.2). Catalysed by pyruvate, water dikinase: ppsA (HZS52_15885).
Step 3: Phosphoenolpyruvate <=> Oxaloacetate. Orthophosphate + Oxaloacetate <=> H2O + Phosphoenolpyruvate + CO2 (R00345, EC 4.1.1.31). Catalysed by phosphoenolpyruvate carboxylase: ppc (HZS52_18725).
Step 4: Oxaloacetate <=> (S)-Malate. Reaction R00342 (HZS52_20680), as in step 10 of module M00009.
Step 5: (S)-Malate <=> Fumarate. Reaction R01082 (HZS52_17045, HZS52_15750), as in step 9 of module M00009.
Step 6: Fumarate <=> Succinate. Reaction R02164 (HZS52_21980, HZS52_21975, sdhC, sdhD), as in step 8 of module M00009.
Step 7: Succinate <=> Succinyl-CoA. Reaction R00405 (sucD, sucC), as in step 7 of module M00009.
Step 8: Succinyl-CoA <=> 2-Oxoglutarate. Reaction R01197.
Step 9: 2-Oxoglutarate <=> Isocitrate. Reaction R00267 (HZS52_21725), as in step 3 of module M00009.
Step 10: Isocitrate <=> cis-Aconitate. Reaction R01900 (acnA, acnB), as in step 2 of module M00009.
Step 11: cis-Aconitate <=> Citrate. Reaction R01325 (acnA, acnB), as in step 2 of module M00009.
Step 12: Citrate <=> (3S)-Citryl-CoA. Reaction R01322.
Step 13: (3S)-Citryl-CoA <=> Oxaloacetate + Acetyl-CoA. Reaction R00354.

Phenylacetate degradation, phenylaxetate => acetyl-CoA/succinyl-CoA (module M00878, partly present)
Step 1: Phenylacetic acid <=> Phenylacetyl-CoA. ATP + Phenylacetic acid + CoA <=> AMP + Diphosphate + Phenylacetyl-CoA (R02539, EC 6.2.1.30). Catalysed by phenylacetate-CoA ligase: paaF (HZS52_07025).
Step 2: Phenylacetyl-CoA <=> 2-(1,2-Epoxy-1,2-dihydrophenyl)acetyl-CoA. Phenylacetyl-CoA + Oxygen + NADPH + H+ <=> 2-(1,2-Epoxy-1,2-dihydrophenyl)acetyl-CoA + H2O + NADP+ (R09838, EC 1.14.13.149). Catalysed by ring-1,2-phenylacetyl-CoA epoxidase subunit PaaA: paaA (HZS52_07020); ring-1,2-phenylacetyl-CoA epoxidase subunit PaaB: paaB (HZS52_07015); ring-1,2-phenylacetyl-CoA epoxidase subunit PaaC: paaC (HZS52_07010); ring-1,2-phenylacetyl-CoA epoxidase subunit PaaD: paaJ (HZS52_07005); ring-1,2-phenylacetyl-CoA epoxidase subunit PaaE: paaK (HZS52_07000).
Step 3: 2-(1,2-Epoxy-1,2-dihydrophenyl)acetyl-CoA <=> 2-Oxepin-2(3H)-ylideneacetyl-CoA (R09837, EC 5.3.3.18). Catalysed by 2-(1,2-epoxy-1,2-dihydrophenyl)acetyl-CoA isomerase: HZS52_07040, HZS52_16350.
Step 4: 2-Oxepin-2(3H)-ylideneacetyl-CoA <=> 3-Oxo-5,6-dehydrosuberyl-CoA semialdehyde. 2-Oxepin-2(3H)-ylideneacetyl-CoA + H2O <=> 3-Oxo-5,6-dehydrosuberyl-CoA semialdehyde (R09836, EC 3.3.2.12). Catalysed by oxepin-CoA hydrolase / 3-oxo-5,6-dehydrosuberyl-CoA semialdehyde dehydrogenase: paaZ (HZS52_06995).
Step 5: 3-Oxo-5,6-dehydrosuberyl-CoA semialdehyde <=> 3-Oxo-5,6-dehydrosuberyl-CoA. 3-Oxo-5,6-dehydrosuberyl-CoA semialdehyde + NADP+ + H2O <=> 3-Oxo-5,6-dehydrosuberyl-CoA + NADPH + H+ (R09820, EC 1.2.1.91). Catalysed by oxepin-CoA hydrolase / 3-oxo-5,6-dehydrosuberyl-CoA semialdehyde dehydrogenase: paaZ.
Step 6: 3-Oxo-5,6-dehydrosuberyl-CoA <=> 5-Carboxy-2-pentenoyl-CoA. 3-Oxo-5,6-dehydrosuberyl-CoA + CoA <=> 5-Carboxy-2-pentenoyl-CoA + Acetyl-CoA (R09839, EC 2.3.1.223). Catalysed by 2-(1,2-epoxy-1,2-dihydrophenyl)acetyl-CoA isomerase: HZS52_07040, HZS52_16350.
Step 7: 5-Carboxy-2-pentenoyl-CoA <=> (3S)-3-Hydroxyadipyl-CoA. 5-Carboxy-2-pentenoyl-CoA + H2O <=> (3S)-3-Hydroxyadipyl-CoA (R06942, EC 4.2.1.17). Catalysed by 3-hydroxyacyl-CoA dehydrogenase / enoyl-CoA hydratase / 3-hydroxybutyryl-CoA epimerase / enoyl-CoA isomerase: fadB.
Step 8: (3S)-3-Hydroxyadipyl-CoA <=> 3-Oxoadipyl-CoA. (3S)-3-Hydroxyadipyl-CoA + NAD+ <=> 3-Oxoadipyl-CoA + NADH + H+ (R06941, EC 1.1.1.157, 1.1.1.35). Catalysed by 3-hydroxybutyryl-CoA dehydrogenase: HZS52_05585, HZS52_16310, HZS52_22275; 3-hydroxyacyl-CoA dehydrogenase / enoyl-CoA hydratase / 3-hydroxybutyryl-CoA epimerase / enoyl-CoA isomerase: fadB.
Step 9: 3-Oxoadipyl-CoA <=> Succinyl-CoA. Succinyl-CoA + Acetyl-CoA <=> CoA + 3-Oxoadipyl-CoA (R00829, EC 2.3.1.16, 2.3.1.174). Catalysed by acetyl-CoA acyltransferase: pcaF, fadA.

C5 isoprenoid biosynthesis, non-mevalonate pathway (module M00096, partly present)
Step 1: D-Glyceraldehyde 3-phosphate + Pyruvate <=> 1-Deoxy-D-xylulose 5-phosphate. Pyruvate + D-Glyceraldehyde 3-phosphate <=> 1-Deoxy-D-xylulose 5-phosphate + CO2 (R05636, EC 2.2.1.7). Catalysed by 1-deoxy-D-xylulose-5-phosphate synthase: dxs (HZS52_06115).
Step 2: 1-Deoxy-D-xylulose 5-phosphate <=> 2-C-Methyl-D-erythritol 4-phosphate. 2-C-Methyl-D-erythritol 4-phosphate + NADP+ <=> 1-Deoxy-D-xylulose 5-phosphate + NADPH + H+ (R05688, EC 1.1.1.267). Catalysed by 1-deoxy-D-xylulose-5-phosphate reductoisomerase: HZS52_01410.
Step 3: 2-C-Methyl-D-erythritol 4-phosphate <=> 4-(Cytidine 5'-diphospho)-2-C-methyl-D-erythritol. 2-C-Methyl-D-erythritol 4-phosphate + CTP <=> 4-(Cytidine 5'-diphospho)-2-C-methyl-D-erythritol + Diphosphate (R05633, EC 2.7.7.60). Catalysed by 2-C-methyl-D-erythritol 4-phosphate cytidylyltransferase: ispD (HZS52_11120).
Step 4: 4-(Cytidine 5'-diphospho)-2-C-methyl-D-erythritol <=> 2-Phospho-4-(cytidine 5'-diphospho)-2-C-methyl-D-erythritol. 4-(Cytidine 5'-diphospho)-2-C-methyl-D-erythritol + ATP <=> 2-Phospho-4-(cytidine 5'-diphospho)-2-C-methyl-D-erythritol + ADP (R05634, EC 2.7.1.148). Catalysed by 4-diphosphocytidyl-2-C-methyl-D-erythritol kinase: ispE (HZS52_12300).
Step 5: 2-Phospho-4-(cytidine 5'-diphospho)-2-C-methyl-D-erythritol <=> 2-C-Methyl-D-erythritol 2,4-cyclodiphosphate. 2-Phospho-4-(cytidine 5'-diphospho)-2-C-methyl-D-erythritol <=> 2-C-Methyl-D-erythritol 2,4-cyclodiphosphate + CMP (R05637, EC 4.6.1.12). Catalysed by 2-C-methyl-D-erythritol 2,4-cyclodiphosphate synthase: ispF (HZS52_11125).
Step 6: 2-C-Methyl-D-erythritol 2,4-cyclodiphosphate <=> 1-Hydroxy-2-methyl-2-butenyl 4-diphosphate. 2-C-Methyl-D-erythritol 2,4-cyclodiphosphate + 2 Reduced ferredoxin <=> 1-Hydroxy-2-methyl-2-butenyl 4-diphosphate + H2O + 2 Oxidized ferredoxin (R08689, EC 1.17.7.1). Catalysed by (E)-4-hydroxy-3-methylbut-2-enyl-diphosphate synthase: ispG (HZS52_00800). Alternatively: 1-Hydroxy-2-methyl-2-butenyl 4-diphosphate + H2O + Oxidized flavodoxin <=> 2-C-Methyl-D-erythritol 2,4-cyclodiphosphate + Reduced flavodoxin (R10859, EC 1.17.7.3). Catalysed by (E)-4-hydroxy-3-methylbut-2-enyl-diphosphate synthase: ispG.
Step 7: 1-Hydroxy-2-methyl-2-butenyl 4-diphosphate <=> Isopentenyl diphosphate. 1-Hydroxy-2-methyl-2-butenyl 4-diphosphate + 2 Reduced ferredoxin + 2 H+ <=> Isopentenyl diphosphate + 2 Oxidized ferredoxin + H2O (R05884, EC 1.17.7.4). Catalysed by 4-hydroxy-3-methylbut-2-en-1-yl diphosphate reductase: ispH (HZS52_09440).
Step 8: Isopentenyl diphosphate <=> Dimethylallyl diphosphate. Reaction R01123.

Pimeloyl-ACP biosynthesis, BioC-BioH pathway, malonyl-ACP => pimeloyl-ACP (module M00572, partly present)
Step 1: Malonyl-[acyl-carrier protein] <=> Malonyl-[acp] methyl ester. S-Adenosyl-L-methionine + Malonyl-[acyl-carrier protein] <=> S-Adenosyl-L-homocysteine + Malonyl-[acp] methyl ester (R09543, EC 2.1.1.197). Catalysed by malonyl-CoA O-methyltransferase: HZS52_00960.
Step 2: Malonyl-[acp] methyl ester <=> 3-Ketoglutaryl-[acp] methyl ester. Malonyl-[acp] methyl ester + Malonyl-[acyl-carrier protein] <=> 3-Ketoglutaryl-[acp] methyl ester + CO2 + Acyl-carrier protein (R10115, EC 2.3.1.179, 2.3.1.41). Catalysed by 3-oxoacyl-[acyl-carrier-protein] synthase I: fabB; 3-oxoacyl-[acyl-carrier-protein] synthase II: fabF, HZS52_24165.
Step 3: 3-Ketoglutaryl-[acp] methyl ester <=> 3-Hydroxyglutaryl-[acp] methyl ester. 3-Ketoglutaryl-[acp] methyl ester + NADPH + H+ <=> 3-Hydroxyglutaryl-[acp] methyl ester + NADP+ (R10116, EC 1.1.1.100). Catalysed by 3-oxoacyl-[acyl-carrier protein] reductase: HZS52_05115, HZS52_05480, HZS52_06785, HZS52_09000, HZS52_13710, HZS52_18000, fabG.
Step 4: 3-Hydroxyglutaryl-[acp] methyl ester <=> Enoylglutaryl-[acp] methyl ester. 3-Hydroxyglutaryl-[acp] methyl ester <=> Enoylglutaryl-[acp] methyl ester + H2O (R10117, EC 4.2.1.59). Catalysed by 3-hydroxyacyl-[acyl-carrier-protein] dehydratase: fabZ.
Step 5: Enoylglutaryl-[acp] methyl ester <=> Glutaryl-[acp] methyl ester. Reaction R10118.
Step 6: Glutaryl-[acp] methyl ester <=> 3-Ketopimeloyl-[acp] methyl ester. Glutaryl-[acp] methyl ester + Malonyl-[acyl-carrier protein] <=> 3-Ketopimeloyl-[acp] methyl ester + CO2 + Acyl-carrier protein (R10119, EC 2.3.1.179, 2.3.1.41). Catalysed by 3-oxoacyl-[acyl-carrier-protein] synthase I: fabB; 3-oxoacyl-[acyl-carrier-protein] synthase II: fabF, HZS52_24165.
Step 7: 3-Ketopimeloyl-[acp] methyl ester <=> 3-Hydroxypimeloyl-[acp] methyl ester. 3-Ketopimeloyl-[acp] methyl ester + NADPH + H+ <=> 3-Hydroxypimeloyl-[acp] methyl ester + NADP+ (R10120, EC 1.1.1.100). Catalysed by 3-oxoacyl-[acyl-carrier protein] reductase: HZS52_05115, HZS52_05480, HZS52_06785, HZS52_09000, HZS52_13710, HZS52_18000, fabG.
Step 8: 3-Hydroxypimeloyl-[acp] methyl ester <=> Enoylpimeloyl-[acp] methyl ester. 3-Hydroxypimeloyl-[acp] methyl ester <=> Enoylpimeloyl-[acp] methyl ester + H2O (R10121, EC 4.2.1.59). Catalysed by 3-hydroxyacyl-[acyl-carrier-protein] dehydratase: fabZ.
Step 9: Enoylpimeloyl-[acp] methyl ester <=> Pimeloyl-[acyl-carrier protein] methyl ester. Reaction R10122.
Step 10: Pimeloyl-[acyl-carrier protein] methyl ester <=> Pimeloyl-[acyl-carrier protein]. Pimeloyl-[acyl-carrier protein] methyl ester + H2O <=> Pimeloyl-[acyl-carrier protein] + Methanol (R09725, EC 3.1.1.85). Catalysed by pimeloyl-[acyl-carrier protein] methyl ester esterase: HZS52_00955.

Lysine degradation, bacteria, L-lysine => glutarate => succinate/acetyl-CoA (module M00957, partly present)
Step 1: L-Lysine <=> 5-Aminopentanamide. Reaction R00449.
Step 2: 5-Aminopentanamide <=> 5-Aminopentanoate. Reaction R02273.
Step 3: 5-Aminopentanoate <=> 5-Oxopentanoate. 5-Aminopentanoate + 2-Oxoglutarate <=> 5-Oxopentanoate + L-Glutamate (R02274, EC 2.6.1.48). Catalysed by 4-aminobutyrate aminotransferase / (S)-3-amino-2-methylpropionate transaminase / 5-aminovalerate transaminase: gabT (HZS52_00460), gabT (HZS52_08175).
Step 4: 5-Oxopentanoate <=> Glutarate. 5-Oxopentanoate + NAD+ + H2O <=> Glutarate + NADH + H+ (R02401, EC 1.2.1.20). Catalysed by succinate-semialdehyde dehydrogenase / glutarate-semialdehyde dehydrogenase: HZS52_08170, HZS52_11610, HZS52_17960.
Step 5: Glutarate + 2-Oxoglutarate <=> (S)-2-Hydroxyglutarate + Succinate. Reaction R12216.
Step 6: (S)-2-Hydroxyglutarate <=> 2-Oxoglutarate. Reaction R12217.
Step 7: From the product of step 4: Glutarate <=> Glutaryl-CoA. Glutarate + Succinyl-CoA <=> Glutaryl-CoA + Succinate (R13035, EC 2.8.3.-). Catalysed by glutaryl-CoA transferase: HZS52_08280.
Step 8: Glutaryl-CoA <=> Crotonoyl-CoA. Glutaryl-CoA + Electron-transferring flavoprotein <=> Crotonoyl-CoA + Reduced electron-transferring flavoprotein + CO2 (R02488, EC 1.3.8.6). Catalysed by glutaryl-CoA dehydrogenase: HZS52_00440.
Step 9: Crotonoyl-CoA <=> (S)-3-Hydroxybutanoyl-CoA. Reaction R03026 (HZS52_22270, fadB), as in step 26 of module M00087.
Step 10: (S)-3-Hydroxybutanoyl-CoA <=> Acetoacetyl-CoA. Reaction R01975 (fadB, HZS52_08255, HZS52_16365), as in step 27 of module M00087.
Step 11: Acetoacetyl-CoA <=> Acetyl-CoA. Reaction R00238 (HZS52_02435, HZS52_14060, bktB, HZS52_17615, pcaF, fadA), as in step 28 of module M00087.

Formaldehyde assimilation, serine pathway (module M00346, partly present)
Step 1: Glycine <=> L-Serine. Reaction R00945 (HZS52_07175, HZS52_21120), as in step 4 of module M00975.
Step 2: L-Serine <=> Hydroxypyruvate. Reaction R00588.
Step 3: Hydroxypyruvate <=> D-Glycerate. D-Glycerate + NAD+ <=> Hydroxypyruvate + NADH + H+ (R01388, EC 1.1.1.29, 1.1.1.81). Catalysed by glycerate dehydrogenase: HZS52_17015; glyoxylate/hydroxypyruvate reductase: HZS52_07415, HZS52_10950, HZS52_22775.
Step 4: D-Glycerate <=> 2-Phospho-D-glycerate. D-Glycerate + ATP <=> 2-Phospho-D-glycerate + ADP (R08572, EC 2.7.1.165). Catalysed by glycerate 2-kinase: HZS52_09940.
Step 5: 2-Phospho-D-glycerate <=> Phosphoenolpyruvate. Reaction R00658 (eno), as in step 9 of module M00001.
Step 6: Phosphoenolpyruvate <=> Oxaloacetate. Reaction R00345 (ppc), as in step 3 of module M00173.
Step 7: Oxaloacetate <=> (S)-Malate. Reaction R00342 (HZS52_20680), as in step 10 of module M00009.
Step 8: (S)-Malate <=> L-Malyl-CoA. Reaction R01256.
Step 9: L-Malyl-CoA <=> Glyoxylate. Reaction R00473.
